28137.14 (emmamglass/PATHGENN): Terpenoid backbone biosynthesis
Organism: Prevotella veroralis
11 reactions and 9 genes.
The model file names no subsystems; reactions are grouped by the subsystem or pathway that their identifiers have in BiGG, VMH, KEGG or MetaCyc, so a group may be only a fragment of its pathway.
Gene identifiers with a prefix, such as pfus:ADJ77_09055, appear to be sequence matches in KEGG and can belong to other species.

- 4--cytidine5-diphospho-2-C-methyl-D-erythritol + ATP <=> 2-phospho-4--cytidine5-diphospho-2-C-methyl-D-erythritol + ADP + H+ in the cytosol. Cdp-Me Kinase (EC 2.7.1.148), encoded by pfus:ADJ77_09055.
- 2-C-methyl-D-erythritol2-4-cyclodiphosphate + 2 H+ + 2 Reducedferredoxin <=> 1-Hydroxy-2-methyl-2-butenyl 4-diphosphate + H2O + 2 Oxidizedferredoxin in the cytosol. (E)-4-hydroxy-3-methylbut-2-en-1-yl-diphosphate:oxidized ferredoxin (EC 1.17.7.1), encoded by pmz:HMPREF0659_A5022.
- NADH + H+ + 1-Hydroxy-2-methyl-2-butenyl 4-diphosphate => H2O + NAD + DMAPP in the cytosol. (E)-4-hydroxy-3-methylbut-2-en-1-yl diphosphate reductase (EC 1.17.1.2), encoded by piv:NCTC13079_00754 or pfus:ADJ77_08175.
- DMAPP + Isopentenyldiphosphate => PPi + H+ + Geranyldiphosphate in the cytosol. (2E,6E)-farnesyl diphosphate synthetase (EC 2.5.1.1), encoded by pfus:ADJ77_07750.
- Isopentenyldiphosphate + Geranyldiphosphate => Farnesyldiphosphate + PPi + H+ in the cytosol. (2E,6E)-farnesyl diphosphate synthase (EC 2.5.1.10), encoded by pfus:ADJ77_07750.
- Isopentenyldiphosphate + Farnesyldiphosphate => Geranylgeranyl diphosphate + PPi + H+ in the cytosol. Trans,Trans-Farnesyl-Diphosphate:Isopentenyl-Diphosphate Farnesyltranstransferase (EC 2.5.1.29), encoded by pfus:ADJ77_07750.
- 5 Isopentenyldiphosphate + Farnesyldiphosphate => Farnesylfarnesylgeraniol + 5 PPi + 5 H+ in the cytosol. (2E,6E)-Farnesyl-Diphosphate:Isopentenyl-Diphosphate Farnesyltranstransferase (Adding 5 Isopentenyl Units) (EC 2.5.1.90), encoded by pfus:ADJ77_06330.
- NADPH + H+ + 1-Hydroxy-2-methyl-2-butenyl 4-diphosphate => H2O + NADP + Isopentenyldiphosphate in the cytosol. (E)-4-hydroxy-3-methylbut-2-en-1-yl diphosphate reductase (EC 1.17.1.2), encoded by piv:NCTC13079_00754 or pfus:ADJ77_08175.
- trans,trans,cis-Geranylgeranyl diphosphate + 7 Isopentenyldiphosphate => 7 PPi + 7 H+ + Bactoprenyl diphosphate in the cytosol. Di-Trans,Poly-Cis-Decaprenyl-Diphosphate:Isopentenyl-Diphosphate (EC 2.5.1.31), encoded by pdn:HMPREF9137_0559.
- CMP + 2-C-methyl-D-erythritol2-4-cyclodiphosphate => 2-phospho-4--cytidine5-diphospho-2-C-methyl-D-erythritol in the cytosol. 2-C-methyl-D-erythritol 2,4-cyclodiphosphate synthase (EC 4.6.1.12), encoded by pje:CRM71_00450.
- 2-C-methyl-D-erythritol4-phosphate + NADP <=> NADPH + H+ + 1-deoxy-D-xylulose5-phosphate in the cytosol. 1-Deoxy-D-xylulose-5-phosphate isomeroreductase (EC 1.1.1.267), encoded by pje:CRM71_01230.